Cardiolipin Biosynthesis CL(20:2(11Z,14Z)/16:0/18:2(9Z,12Z)/22:5(4Z,7Z,10Z,13Z,16Z)) (SMP0298733)

Organism: Mus musculus
Category: Metabolite Pathway / Metabolic

Description
Cardiolipin (CL) is an important component of the inner mitochondrial membrane where it constitutes about 20% of the total lipid composition. It is essential for the optimal function of numerous enzymes that are involved in mitochondrial energy metabolism (Wikipedia). Cardiolipin biosynthesis occurs mainly in the mitochondria, but there also exists an alternative synthesis route for CDP-diacylglycerol that takes place in the endoplasmic reticulum. This second route may supplement this pathway. All membrane-localized enzymes are coloured dark green in the image. First, dihydroxyacetone phosphate (or glycerone phosphate) from glycolysis is used by the cytosolic enzyme glycerol-3-phosphate dehydrogenase [NAD(+)] to synthesize sn-glycerol 3-phosphate. Second, the mitochondrial outer membrane enzyme glycerol-3-phosphate acyltransferase esterifies an acyl-group to the sn-1 position of sn-glycerol 3-phosphate to form 1-acyl-sn-glycerol 3-phosphate (lysophosphatidic acid or LPA). Third, the enzyme 1-acyl-sn-glycerol-3-phosphate acyltransferase converts LPA into phosphatidic acid (PA or 1,2-diacyl-sn-glycerol 3-phosphate) by esterifying an acyl-group to the sn-2 position of the glycerol backbone. PA is then transferred to the inner mitochondrial membrane to continue cardiolipin synthesis. Fourth, magnesium-dependent phosphatidate cytidylyltransferase catalyzes the conversion of PA into CDP-diacylglycerol. Fifth, CDP-diacylglycerol--glycerol-3-phosphate 3-phosphatidyltransferase synthesizes phosphatidylglycerophosphate (PGP). Sixth, phosphatidylglycerophosphatase and protein-tyrosine phosphatase dephosphorylates PGP to form phosphatidylglycerol (PG). Last, cardiolipin synthase catalyzes the synthesis of cardiolipin by transferring a phosphatidyl group from a second CDP-diacylglycerol to PG. It requires a divalent metal cation cofactor.

Reactions among these elements
1. Dihydroxyacetone phosphate + NADH => Glycerol 3-phosphate + NAD; catalysed by Glycerol-3-phosphate dehydrogenase [NAD(+)], cytoplasmic (Gpd1)
2. Eicosadienoyl-CoA + Glycerol 3-phosphate => Coenzyme A + LysoPA(20:2(11Z,14Z)/0:0); catalysed by Glycerol-3-phosphate acyltransferase (Gpam)

Proteins
Glycerol-3-phosphate dehydrogenase [NAD(+)], cytoplasmic (Gpd1, P13707); Glycerol-3-phosphate dehydrogenase [NAD(+)], cytoplasmic (Gpd1, Q5DTS5); 1-Acyl-sn-glycerol-3-phosphate acyltransferase epsilon (Agpat5, Q9D1E8); 1-acyl-sn-glycerol-3-phosphate acyltransferase epsilon (Agpat5, Q8CGN6); Phosphatidate cytidylyltransferase 2 (Cds2, Q99L43); Phosphatidate cytidylyltransferase 2 (Cds2, Q6NSU1); CDP-diacylglycerol--glycerol-3-phosphate 3-phosphatidyltransferase, mitochondrial (Pgs1, Q8BHF7); CDP-diacylglycerol--glycerol-3-phosphate 3-phosphatidyltransferase, mitochondrial (Pgs1, Q8R4R7); Phosphatidylglycerophosphatase and protein-tyrosine phosphatase 1 (Ptpmt1, Q66GT5); Phosphatidylglycerophosphatase and protein-tyrosine phosphatase 1 (Ptpmt1, Q9D622); Glycerol-3-phosphate acyltransferase; Cardiolipin synthase

Genes in the diagram
Gpam, Crls1

Metabolites
CDP-DG(18:2(9Z,12Z)/22:5(4Z,7Z,10Z,13Z,16Z)); Coenzyme A; Cytidine monophosphate; Cytidine triphosphate; Dihydroxyacetone phosphate; Eicosadienoyl-CoA; Glycerol 3-phosphate; Hydrogen Ion; LysoPA(20:2(11Z,14Z)/0:0); NAD; NADH; PA(20:2(11Z,14Z)/16:0); PG(16:0/16:0); Phosphate; Pyrophosphate; Water

References
PMID 3027100, PMID 3755721, PMID 3015943, PMID 1721057, PMID 16682971, PMID 16141072